Reactions with no subsystem in Rhodobacter capsulatus (strain ATCC BAA-309 / NBRC 16581 / SB1003) (part 5 of 6)
Subsystem of Path2Models BMID000000141391, a genome-scale metabolic model of Rhodobacter capsulatus (strain ATCC BAA-309 / NBRC 16581 / SB1003). It holds 848 reactions and 596 genes.

- H2O + a peptide <=> an L-amino acid + a peptide in the intracellular. MNXR61739_i (EC 3.4.11.1, 3.4.11.14, 3.4.11.16, 3.4.11.9, 3.4.16.5, 3.4.17.1, 3.4.17.18, 3.4.17.19), encoded by MetaCyc_GJIY_847_MONOMER or MetaCyc_GJIY_1112_MONOMER or MetaCyc_GJIY_2731_MONOMER or MetaCyc_GJIY_2741_MONOMER or MetaCyc_GJIY_1633_MONOMER.
- H2O + tripeptide <=> an L-amino acid + dipeptide in the intracellular. MNXR61746_i (EC 3.4.11.4), encoded by MetaCyc_GJIY_365_MONOMER.
- dipeptide <=> 2 an L-amino acid in the intracellular. MNXR61750_i (EC 3.4.13.19), encoded by MetaCyc_GJIY_864_MONOMER or MetaCyc_GJIY_2841_MONOMER.
- H2O + oligopeptide <=> a peptide + dipeptide in the intracellular. MNXR61756_i (EC 3.4.14.2, 3.4.14.4, 3.4.15.1, 3.4.15.4, 3.4.15.5), encoded by MetaCyc_GJIY_532_MONOMER.
- H2O + peptidoglycan <=> N-acetylmuramate + a peptide in the intracellular. MNXR61806_i (EC 3.4.24.32, 3.5.1.28), encoded by MetaCyc_GJIY_937_MONOMER or MetaCyc_GJIY_1770_MONOMER or MetaCyc_GJIY_2789_MONOMER.
- H2O + a peptide with a leader sequence <=> a leader sequence + a peptide in the intracellular. MNXR61786_i (EC 3.4.21.89), encoded by MetaCyc_GJIY_3356_MONOMER.
- thioredoxin <=> thioredoxin disulfide + 2 e(-) in the intracellular. MNXR64198_i, no gene assigned.
- thioredoxin + ribonucleoside triphosphate <=> thioredoxin disulfide + H2O + 2'-deoxyribonucleoside triphosphate in the intracellular. 2'-Deoxyribonucleoside triphosphate:oxydized-thioredoxin 2'-oxidoreductase (EC 1.17.4.2), encoded by MetaCyc_GJIY_3386_MONOMER.
- 2'-deoxyribonucleoside triphosphate + DNA <=> diphosphate(3-) + DNA in the intracellular. Deoxynucleoside triphosphate:DNA deoxynucleotidyltransferase (EC 2.7.7.31, 2.7.7.49, 2.7.7.7), encoded by MetaCyc_GJIY_2_MONOMER or MetaCyc_GJIY_70_MONOMER or MetaCyc_GJIY_140_MONOMER or MetaCyc_GJIY_141_MONOMER or MetaCyc_GJIY_264_MONOMER or MetaCyc_GJIY_806_MONOMER or MetaCyc_GJIY_1272_MONOMER or MetaCyc_GJIY_2511_MONOMER or MetaCyc_GJIY_2732_MONOMER or MetaCyc_GJIY_2795_MONOMER or MetaCyc_GJIY_3457_MONOMER or MetaCyc_GJIY_1287_MONOMER or MetaCyc_GJIY_1299_MONOMER or MetaCyc_GJIY_2599_MONOMER.
- H2O + DNA <=> a double stranded DNA with 5'-terminal phosphate in the intracellular. MNXR61646_i (EC 3.1.21.4, 3.1.21.5), encoded by MetaCyc_GJIY_1284_MONOMER.
- ATP + DNA <=> ADP + a double stranded DNA with 5'-terminal phosphate + phosphate in the intracellular. MNXR36856_i (EC 3.1.21.3), encoded by MetaCyc_GJIY_970_MONOMER or MetaCyc_GJIY_1343_MONOMER or MetaCyc_GJIY_1957_MONOMER.
- DNA + 2,6-diamino-5-formamido-4-hydroxypyrimidine <=> a DNA containing ring-opened 7-methylguanine + H2O in the intracellular. MNXR36914_i (EC 3.2.2.23), encoded by MetaCyc_GJIY_3585_MONOMER.
- H2O + a RNA-DNA hybrid <=> DNA + a nucleoside monophosphate in the intracellular. MNXR61655_i (EC 3.1.26.4), encoded by MetaCyc_GJIY_211_MONOMER or MetaCyc_GJIY_1955_MONOMER or MetaCyc_GJIY_3472_MONOMER.
- H2O + single-stranded DNA <=> a single-stranded oligodeoxyribonucleotide + a nucleoside monophosphate in the intracellular. MNXR61637_i (EC 3.1.11.6), encoded by MetaCyc_GJIY_2421_MONOMER or MetaCyc_GJIY_3511_MONOMER.
- a nucleoside monophosphate <=> RNase II degradation substrate mRNA in the intracellular. MNXR36848_i (EC 3.1.13.1), encoded by MetaCyc_GJIY_2580_MONOMER or MetaCyc_GJIY_2878_MONOMER.
- a tRNA precursor with a 5' extension and a long 3' trailer <=> a tRNA precursor with a 5' extension and a short 3' extension + a nucleoside monophosphate in the intracellular. MNXR37998_i (EC 3.1.13.1), encoded by MetaCyc_GJIY_2580_MONOMER or MetaCyc_GJIY_2878_MONOMER.
- a tRNA precursor with a 5' extension and a short 3' extension <=> a single-stranded RNA + a tRNA precursor with a short 3' extension in the intracellular. MNXR19665_i (EC 3.1.26.5), encoded by MetaCyc_GJIY_2580_MONOMER or MetaCyc_GJIY_359_MONOMER.
- a tRNA precursor with a 5' extension <=> a single-stranded RNA + an uncharged tRNA in the intracellular. MNXR24308_i (EC 3.1.26.5), encoded by MetaCyc_GJIY_2580_MONOMER or MetaCyc_GJIY_359_MONOMER.
- RNase III mRNA processing substrate <=> RNase III processing product mRNA + 2 a single-stranded RNA in the intracellular. MNXR19663_i (EC 3.1.26.3), encoded by MetaCyc_GJIY_2580_MONOMER or MetaCyc_GJIY_3355_MONOMER.
- RNase E mRNA processing substrate <=> RNase E processing product mRNA + a single-stranded RNA in the intracellular. MNXR24321_i (EC 3.1.26.12), encoded by MetaCyc_GJIY_2193_MONOMER or MetaCyc_GJIY_2580_MONOMER.
- RNase E degradation substrate mRNA <=> a single-stranded RNA in the intracellular. MNXR19661_i (EC 3.1.26.12), encoded by MetaCyc_GJIY_2193_MONOMER or MetaCyc_GJIY_2580_MONOMER.
- 5S rRNA + 2 a single-stranded RNA <=> 9S rRNA in the intracellular. MNXR24322_i (EC 3.1.26.12), encoded by MetaCyc_GJIY_2193_MONOMER or MetaCyc_GJIY_2580_MONOMER.
- RNase G degradation substrate mRNA <=> 2 a single-stranded RNA in the intracellular. MNXR24323_i (EC 3.1.26.12), encoded by MetaCyc_GJIY_2193_MONOMER or MetaCyc_GJIY_2580_MONOMER.
- ribonucleoside diphosphate + an uncharged tRNA <=> a tRNA precursor with a short 3' extension + phosphate in the intracellular. MNXR38000_i (EC 2.7.7.56), encoded by MetaCyc_GJIY_3544_MONOMER.
- a tRNA precursor with a short 3' extension <=> an uncharged tRNA + a nucleoside monophosphate in the intracellular. MNXR38002_i (EC 3.1.13.5), encoded by MetaCyc_GJIY_114_MONOMER or MetaCyc_GJIY_1514_MONOMER.
- a nucleoside monophosphate <=> mutated tRNA in the intracellular. MNXR38004_i (EC 3.1.13.1), encoded by MetaCyc_GJIY_2878_MONOMER.
- a tRNA precursor with a 5' extension and a long 3' trailer <=> a tRNA precursor with a 5' extension + a nucleoside monophosphate in the intracellular. MNXR37944_i (EC 3.1.13.1), encoded by MetaCyc_GJIY_2878_MONOMER.
- ribonucleoside diphosphate + a tRNA precursor with a 5' extension <=> a tRNA precursor with a 5' extension and a short 3' extension + phosphate in the intracellular. MNXR37999_i (EC 2.7.7.56), encoded by MetaCyc_GJIY_3544_MONOMER.
- a polycistronic tRNA precursor <=> a tRNA precursor with a 5' extension and a short 3' extension + a polycistronic tRNA precursor in the intracellular. MNXR24313_i (EC 3.1.26.12), encoded by MetaCyc_GJIY_2193_MONOMER or MetaCyc_GJIY_2580_MONOMER.
- a tRNA precursor with a 5' extension and a short 3' extension <=> a tRNA precursor with a 5' extension + a nucleoside monophosphate in the intracellular. MNXR38001_i (EC 3.1.13.5), encoded by MetaCyc_GJIY_114_MONOMER or MetaCyc_GJIY_1514_MONOMER.
- DNA <=> DNA + a nucleoside monophosphate in the intracellular. MNXR36846_i (EC 3.1.11.2), encoded by MetaCyc_GJIY_2458_MONOMER or MetaCyc_GJIY_3379_MONOMER.
- H2O + a nucleoside monophosphate <=> ribonucleoside + phosphate in the intracellular. 5'-ribonucleotide phosphohydrolase (EC 3.1.3.31, 3.1.3.5), encoded by MetaCyc_GJIY_1256_MONOMER or MetaCyc_GJIY_2454_MONOMER or MetaCyc_GJIY_2653_MONOMER.
- a nucleoside monophosphate + polynucleotide <=> a tRNA precursor in the intracellular. MNXR61640_i (EC 3.1.13.5), encoded by MetaCyc_GJIY_114_MONOMER or MetaCyc_GJIY_1514_MONOMER.
- DNA + an alkylated nucleobase <=> an alkylated DNA + H2O in the intracellular. MNXR61738_i (EC 3.2.2.21), encoded by MetaCyc_GJIY_2221_MONOMER.
- a polycistronic tRNA precursor <=> a polycistronic tRNA precursor + a tRNA precursor with a 5' extension and a long 3' trailer in the intracellular. MNXR24306_i (EC 3.1.26.12), encoded by MetaCyc_GJIY_2193_MONOMER or MetaCyc_GJIY_2580_MONOMER.
- 4-hydroxybenzoate + all-trans-Heptaprenyl diphosphate <=> diphosphate(3-) + 3-heptaprenyl-4-hydroxybenzoate in the intracellular. MNXR63715_i (EC 2.5.1.39), encoded by MetaCyc_GJIY_398_MONOMER.
- H(+) + diphosphate(3-) + 3-decaprenyl-4-hydroxybenzoate <=> 4-hydroxybenzoate + all-trans-decaprenyl diphosphate in the intracellular. MNXR56197_i (EC 2.5.1.39), encoded by MetaCyc_GJIY_398_MONOMER.
- 4-hydroxybenzoate + a polyisoprenyl diphosphate <=> diphosphate(3-) + a 4-hydroxy-3-polyprenylbenzoate in the intracellular. MNXR21421_i (EC 2.5.1.39), encoded by MetaCyc_GJIY_398_MONOMER.
- diphosphate(3-) + a malonate decarboxylase holo-[acyl-carrier-protein] <=> a malonate decarboxylase apo-[acyl-carrier protein] + 2'-(5''-triphosphoribosyl)-3'-dephospho-CoA in the intracellular. MNXR23630_i (EC 2.7.7.66), encoded by MetaCyc_GJIY_3712_MONOMER.
- diphosphate(3-) + RNA <=> RNA + ribonucleoside triphosphate in the intracellular. MNXR14612_i (EC 2.7.7.48, 2.7.7.6), encoded by MetaCyc_GJIY_301_MONOMER or MetaCyc_GJIY_302_MONOMER or MetaCyc_GJIY_336_MONOMER or MetaCyc_GJIY_3362_MONOMER.
- RNA + ribonucleoside diphosphate <=> RNA + phosphate in the intracellular. MNXR17217_i (EC 2.7.7.56, 2.7.7.8), encoded by MetaCyc_GJIY_293_MONOMER or MetaCyc_GJIY_3544_MONOMER.
- RNA + H2O <=> a 3' phosphooligonucleotide + nucleoside 3'-phosphate in the intracellular. MNXR61660_i (EC 3.1.27.1, 3.1.27.5), encoded by MetaCyc_GJIY_2580_MONOMER or MetaCyc_GJIY_488_MONOMER.
- H2O + ribonucleoside triphosphate <=> 2 H(+) + ribonucleoside diphosphate + phosphate in the intracellular. NTP phosphohydrolase (EC 3.6.1.15, 3.6.4.13), encoded by MetaCyc_GJIY_3543_MONOMER.
- H(+) + ATP + ribonucleoside diphosphate <=> ribonucleoside triphosphate + ADP in the intracellular. ATP:nucleoside-diphosphate phosphotransferase (EC 2.7.4.6), encoded by MetaCyc_GJIY_1745_MONOMER.
- H(+) + a 1,2-diacylglycerol-3-phosphate + CTP(3-) <=> diphosphate(3-) + a CDP-2,3,4-saturated-diacylglycerol in the intracellular. MNXR63932_i (EC 2.7.7.41), encoded by MetaCyc_GJIY_1652_MONOMER or MetaCyc_GJIY_1727_MONOMER.
- 2 diphosphate(3-) + c-di-GMP(2-) <=> 2 GTP in the intracellular. GTP:GTP guanylyltransferase (EC 2.7.7.65), encoded by MetaCyc_GJIY_356_MONOMER or MetaCyc_GJIY_569_MONOMER or MetaCyc_GJIY_654_MONOMER or MetaCyc_GJIY_656_MONOMER or MetaCyc_GJIY_796_MONOMER or MetaCyc_GJIY_1039_MONOMER or MetaCyc_GJIY_1130_MONOMER or MetaCyc_GJIY_2107_MONOMER or MetaCyc_GJIY_2216_MONOMER or MetaCyc_GJIY_2551_MONOMER or MetaCyc_GJIY_2571_MONOMER or MetaCyc_GJIY_2572_MONOMER or MetaCyc_GJIY_2665_MONOMER or MetaCyc_GJIY_2897_MONOMER or MetaCyc_GJIY_3047_MONOMER or MetaCyc_GJIY_3345_MONOMER.
- 2 trans,trans,cis-Geranylgeranyl diphosphate <=> 2 diphosphate(3-) + 15-cis-phytoene in the intracellular. MNXR62927_i (EC 2.5.1.32), encoded by MetaCyc_GJIY_1782_MONOMER or MetaCyc_GJIY_693_MONOMER.
- 2 H(+) + diphosphate(3-) + AMP + a [tRNAIle2]-2-lysidine34 <=> a [tRNAIle2]-cytidine34 + ATP + L-lysinium(1+) in the intracellular. MNXR63196_i (EC 6.3.4.19), encoded by MetaCyc_GJIY_3237_MONOMER.
- 2-oxoglutarate + L-lysinium(1+) <=> allysine zwitterion + L-glutamate in the intracellular. L-Lysine:2-oxoglutarate 6-aminotransferase (EC 2.6.1.36), no gene assigned.
- a 5,10-methylene-tetrahydrofolate + ATP + L-glutamate <=> a 5,10-methylene-tetrahydrofolate + ADP + phosphate in the intracellular. MNXR37935_i (EC 6.3.2.17), no gene assigned.
- a tetrahydrofolate-glutamate + ATP + L-glutamate <=> a tetrahydrofolate-glutamate + ADP + phosphate in the intracellular. MNXR37108_i (EC 6.3.2.17), no gene assigned.
- diphosphate(3-) + AMP + a (R)-2-hydroxy straight chain 2,3,4-saturated fatty acyl CoA <=> CoA + ATP + a (R)-2-hydroxy straight chain 2,3,4-saturated fatty acid in the intracellular. MNXR64146_i (EC 6.2.1.-), no gene assigned.
- H(+) + bacteriochlorophyllide a + Geranylgeranyl diphosphate <=> diphosphate(3-) + geranylgeranyl-bacteriochlorophyll a in the intracellular. MNXR63619_i, encoded by MetaCyc_GJIY_684_MONOMER.
- a biotinylated [BCCP monomer] + diphosphate(3-) + AMP <=> a [biotin-carboxyl-carrier protein monomer] + ATP + biotin in the intracellular. MNXR20176_i (EC 6.3.4.15), encoded by MetaCyc_GJIY_3718_MONOMER or MetaCyc_GJIY_1562_MONOMER.
- H(+) + MoO2-molybdopterin cofactor + GTP <=> diphosphate(3-) + Mo(VI)-molybdopterin guanine dinucleotide in the intracellular. MNXR63860_i (EC 2.7.7.77), encoded by MetaCyc_GJIY_2879_MONOMER.
- H(+) + 2 phosphate <=> diphosphate(3-) + H2O in the intracellular. diphosphate phosphohydrolase (EC 3.6.1.1), encoded by MetaCyc_GJIY_2507_MONOMER.
- diphosphate(3-) + AMP + α-linolenoyl-CoA <=> CoA + ATP + alpha-linolenate in the intracellular. MNXR55347_i (EC 6.2.1.3), encoded by MetaCyc_GJIY_3184_MONOMER.
- diphosphate(3-) + a uridylylated PII protein <=> a PII protein + UTP (3-) in the intracellular. MNXR24870_i (EC 2.7.7.59), encoded by MetaCyc_GJIY_477_MONOMER.
- diphosphate(3-) + AMP + eicosapentaenoyl-CoA <=> CoA + all-cis-5,8,11,14,17-icosapentaenoate + ATP in the intracellular. MNXR62726_i (EC 6.2.1.3), encoded by MetaCyc_GJIY_3184_MONOMER.
- caprate + CoA + ATP <=> diphosphate(3-) + AMP + decanoyl-CoA in the intracellular. MNXR1994_i (EC 6.2.1.3), no gene assigned.
- a 2-methyl branched 2,3,4-saturated fatty acid: + CoA + ATP <=> a 2-methyl branched 2,3,4-saturated fatty acyl-CoA: + diphosphate(3-) + AMP in the intracellular. RXN66-483, no gene assigned.
- diphosphate(3-) + AMP + linoleoyl-CoA(4-) <=> CoA + linoleate + ATP in the intracellular. MNXR2015_i (EC 6.2.1.3), encoded by MetaCyc_GJIY_3184_MONOMER.
- 4 H(+) + H2O + 4 porphobilinogen(1-) <=> 4 H(+) + 4 NH4(+) + hydroxymethylbilane in the intracellular. MNXR37222_i (EC 2.5.1.61), encoded by MetaCyc_GJIY_1193_MONOMER.
- H2O + uroporphyrinogen III(8-) <=> hydroxymethylbilane in the intracellular. MNXR32575_i (EC 4.2.1.75), encoded by MetaCyc_GJIY_3561_MONOMER.
- H2O + a [protein]-L-glutamine <=> NH4(+) + peptidyl-glutamate in the intracellular. MNXR61902_i (EC 3.5.1.44), encoded by MetaCyc_GJIY_1785_MONOMER.
- pyrazinecarboxamide + H2O <=> pyrazine-2-carboxylate + NH4(+) in the intracellular. MNXR57681_i (EC 3.5.1.-, 3.5.1.19), encoded by MetaCyc_GJIY_3519_MONOMER.
- alpha-aminobutyric acid + H2O <=> 2-oxobutanoate + NH4(+) + 2 H(+) in the intracellular. RXN-14033, encoded by MetaCyc_GJIY_1518_MONOMER.
- H2O + [tRNAArg2]-adenosine34 <=> NH4(+) + [tRNAArg2]-inosine34 in the intracellular. MNXR24109_i (EC 3.5.4.-), encoded by MetaCyc_GJIY_2536_MONOMER.
- CoA + 3-oxodecanoyl-CoA <=> acetyl-CoA(4-) + octanoyl-CoA(4-) in the intracellular. MNXR63113_i (EC 2.3.1.16), no gene assigned.
- CoA + 4-hydroxybenzoyl-acetyl-CoA <=> acetyl-CoA(4-) + 4-hydroxybenzoyl-CoA(4-) in the intracellular. MNXR21332_i (EC 2.3.1.16), encoded by MetaCyc_GJIY_529_MONOMER.
- CoA + 3-oxo-5,6-dehydrosuberyl-CoA <=> acetyl-CoA(4-) + 2,3-dehydroadipyl-CoA in the intracellular. MNXR63950_i (EC 2.3.1.16, 2.3.1.n11), encoded by MetaCyc_GJIY_3222_MONOMER.
- H2O + 2,3-dehydroadipyl-CoA <=> 3-hydroxyadipyl-CoA in the intracellular. MNXR63951_i (EC 4.2.1.17), encoded by MetaCyc_GJIY_51_MONOMER or MetaCyc_GJIY_873_MONOMER or MetaCyc_GJIY_3148_MONOMER or MetaCyc_GJIY_3181_MONOMER or MetaCyc_GJIY_3586_MONOMER.
- CoA + 3-oxohexanoyl-CoA <=> acetyl-CoA(4-) + butanoyl-CoA in the intracellular. MNXR62627_i (EC 2.3.1.16), no gene assigned.
- CoA + 3-oxoadipyl-CoA(5-) <=> acetyl-CoA(4-) + succinyl-CoA in the intracellular. MNXR63213_i (EC 2.3.1.174), encoded by MetaCyc_GJIY_3500_MONOMER.
- H2O + (S)-2,3,4,5-tetrahydrodipicolinate(2-) + succinyl-CoA <=> CoA + L-2-succinylamino-6-oxoheptanedioate(3-) in the intracellular. MNXR64196_i (EC 2.3.1.117), encoded by MetaCyc_GJIY_252_MONOMER.
- 3-oxo monocarboxylic acid + succinyl-CoA <=> 3-oxo-fatty acyl-CoA(4-) + succinate(2-) in the intracellular. MNXR61630_i (EC 2.8.3.5), encoded by MetaCyc_GJIY_3143_MONOMER or MetaCyc_GJIY_3144_MONOMER.
- H(+) + 3-oxo-fatty acyl-CoA(4-) + NADPH <=> NADP(+) + a (3R)-3-hydroxyacyl-CoA in the intracellular. MNXR62894_i (EC 1.1.1.36), encoded by MetaCyc_GJIY_3223_MONOMER.
- a cis-2-enoyl-CoA + H2O <=> a (3R)-3-hydroxyacyl-CoA in the intracellular. MNXR22956_i (EC 4.2.1.17), encoded by MetaCyc_GJIY_51_MONOMER or MetaCyc_GJIY_873_MONOMER or MetaCyc_GJIY_3148_MONOMER or MetaCyc_GJIY_3181_MONOMER or MetaCyc_GJIY_3586_MONOMER.
- H2O + a trans-2-enoyl-CoA <=> a (3R)-3-hydroxyacyl-CoA in the intracellular. MNXR22911_i (EC 4.2.1.119), encoded by MetaCyc_GJIY_51_MONOMER or MetaCyc_GJIY_873_MONOMER or MetaCyc_GJIY_2112_MONOMER or MetaCyc_GJIY_3148_MONOMER.
- H(+) + β-ketovaleryl-CoA + NADPH <=> (R)-3-hydroxyvaleryl-CoA + NADP(+) in the intracellular. MNXR62624_i (EC 1.1.1.36), encoded by MetaCyc_GJIY_3223_MONOMER.
- H(+) + NADPH + acetoacetyl-CoA <=> (R)-3-hydroxybutanoyl-CoA(4-) + NADP(+) in the intracellular. MNXR63284_i (EC 1.1.1.36), encoded by MetaCyc_GJIY_3223_MONOMER.
- H(+) + [protein]-disulfide + NADPH <=> [protein]-dithiol + NADP(+) in the intracellular. protein-dithiol:NADP+ oxidoreductase (EC 1.8.1.8), encoded by MetaCyc_GJIY_2548_MONOMER.
- 3 H(+) + NADP(+) + divinyl protochlorophyllide a <=> NADPH + 131-oxo-magnesium-protoporphyrin IX 13-monomethyl ester in the intracellular. MNXR37828_i (EC 1.14.13.-), encoded by MetaCyc_GJIY_682_MONOMER.
- acetoacetate + succinyl-CoA <=> succinate(2-) + acetoacetyl-CoA in the intracellular. MNXR64155_i (EC 2.8.3.5), encoded by MetaCyc_GJIY_3143_MONOMER or MetaCyc_GJIY_3144_MONOMER.
- acetoacetate + butanoyl-CoA <=> butyrate + acetoacetyl-CoA in the intracellular. MNXR61623_i (EC 2.8.3.9), encoded by MetaCyc_GJIY_3144_MONOMER.
- H(+) + butyrate + 1,2-dibutyrin <=> tributyrin + H2O in the intracellular. MNXR10776_i (EC 3.1.1.13, 3.1.1.2, 3.1.1.3), encoded by MetaCyc_GJIY_2861_MONOMER.
- ADP + phosphate + succinyl-CoA <=> CoA + succinate(2-) + ATP in the intracellular. MNXR64187_i (EC 6.2.1.5), encoded by MetaCyc_GJIY_733_MONOMER or MetaCyc_GJIY_734_MONOMER.
- succinate(2-) + oxalyl-CoA(5-) <=> oxalate(2-) + succinyl-CoA in the intracellular. MNXR62056_i (EC 2.8.3.2), no gene assigned.
- CoA + O-succinyl-L-homoserinate(1-) <=> L-homoserine zwitterion + succinyl-CoA in the intracellular. MNXR61980_i (EC 2.3.1.46), encoded by MetaCyc_GJIY_1950_MONOMER.
- (R)-methylmalonyl-CoA <=> succinyl-CoA in the intracellular. MNXR62033_i (EC 5.4.99.2), encoded by MetaCyc_GJIY_925_MONOMER or MetaCyc_GJIY_3285_MONOMER.
- H(+) + CoA + N(2)-(3-carboxylatopropionyl)-L-arginine(1-) <=> L-argininium(1+) + succinyl-CoA in the intracellular. MNXR61879_i (EC 2.3.1.109), no gene assigned.
- 3 H(+) + L-threonate + oxalate(2-) <=> hydrogen peroxide + dehydroascorbate (bicyclic form) in the intracellular. MNXR22393_i, no gene assigned.
- H(+) + H2O + L-dehydroascorbate <=> dehydroascorbate (bicyclic form) in the intracellular. MNXR22392_i, no gene assigned.
- 3 H(+) + cyclic-2,3-O-oxalyl-L-threonate <=> dehydroascorbate (bicyclic form) in the intracellular. MNXR22397_i, no gene assigned.
- H(+) + 2,3-diketogulonate <=> dehydroascorbate (bicyclic form) in the intracellular. MNXR22391_i, no gene assigned.
- CoA + 3,22-dioxochol-4-en-24-oyl-CoA <=> acetyl-CoA(4-) + 3-oxo-23,24-bisnorchol-4-en-22-oyl-CoA in the intracellular. MNXR22325_i (EC 2.3.1.16), encoded by MetaCyc_GJIY_529_MONOMER.
- CoA + chloramphenicol 3-acetate <=> acetyl-CoA(4-) + chloramphenicol in the intracellular. Acetyl-CoA:chloramphenicol O3-acetyltransferase (EC 2.3.1.28), encoded by MetaCyc_GJIY_2146_MONOMER.
- H(+) + ADP + phosphate + malonyl-CoA <=> acetyl-CoA(4-) + ATP + bicarbonate in the intracellular. MNXR61852_i (EC 6.4.1.2), encoded by MetaCyc_GJIY_245_MONOMER or MetaCyc_GJIY_2637_MONOMER or MetaCyc_GJIY_3209_MONOMER.
- H(+) + ADP + phosphate + 3-methylglutaconyl-CoA <=> ATP + bicarbonate + 3-methylcrotonyl-CoA in the intracellular. MNXR62030_i (EC 6.4.1.4), encoded by MetaCyc_GJIY_1536_MONOMER or MetaCyc_GJIY_1537_MONOMER.
- a biotinylated [BCCP dimer] + malonyl-CoA <=> a carboxylated-biotinylated [BCCP dimer] + acetyl-CoA(4-) in the intracellular. MNXR63875_i (EC 6.4.1.2), encoded by MetaCyc_GJIY_245_MONOMER or MetaCyc_GJIY_2637_MONOMER or MetaCyc_GJIY_3209_MONOMER.
- pyruvate + 2-Hydroxyethyl-ThPP <=> H(+) + 2-acetyllactate + Thiamine diphosphate in the intracellular. 2-Acetolactate pyruvate-lyase (carboxylating) (EC 2.2.1.6), encoded by ilvN or RCAP_RS07645.
- H(+) + AMP + Thiamine diphosphate <=> ATP + thiamine(1+) in the intracellular. MNXR57101_i (EC 2.7.6.2), encoded by MetaCyc_GJIY_768_MONOMER.
- H2O + thiamine(1+) monophosphate(2-) <=> thiamine(1+) + phosphate in the intracellular. MNXR5047_i (EC 3.1.3.2), no gene assigned.
- (6R)-5,10-methylenetetrahydrofolate + H2O <=> formaldehyde + (6S)-5,6,7,8-tetrahydrofolate in the intracellular. R09093, no gene assigned.
- 2 H2O + formaldehyde <=> methanol + hydrogen peroxide in the intracellular. methanol:hydrogen-peroxide oxidoreductase (EC 1.11.1.21, 1.11.1.6, 1.11.1.7), encoded by katG.
- H(+) + methanol + indole-3-acetate <=> methyl indole-3-acetate + H2O in the intracellular. MNXR21002_i (EC 3.1.1.1), encoded by MetaCyc_GJIY_2222_MONOMER.
- H(+) + methanol + salicylate <=> methyl salicylate + H2O in the intracellular. MNXR24752_i (EC 3.1.1.1), encoded by MetaCyc_GJIY_2222_MONOMER.
- H2O + methyl (-)-jasmonate <=> H(+) + methanol + jasmonate in the intracellular. MNXR62209_i (EC 3.1.1.1), encoded by MetaCyc_GJIY_2222_MONOMER.
- pyruvate + 3'-phospho-L-histidine <=> a [protein]-L-histidine + phosphoenolpyruvate in the intracellular. MNXR61613_i (EC 2.7.3.9), encoded by MetaCyc_GJIY_433_MONOMER.
- H(+) + a protein N-phospho-L-histidine + ADP <=> ATP + a [protein]-L-histidine in the intracellular. MNXR19579_i (EC 2.7.13.3), encoded by MetaCyc_GJIY_3619_MONOMER or MetaCyc_GJIY_43_MONOMER or MetaCyc_GJIY_361_MONOMER or MetaCyc_GJIY_452_MONOMER or MetaCyc_GJIY_632_MONOMER or MetaCyc_GJIY_665_MONOMER or MetaCyc_GJIY_776_MONOMER or MetaCyc_GJIY_1045_MONOMER or MetaCyc_GJIY_1371_MONOMER or MetaCyc_GJIY_1382_MONOMER or MetaCyc_GJIY_1418_MONOMER or MetaCyc_GJIY_1530_MONOMER or MetaCyc_GJIY_1684_MONOMER or MetaCyc_GJIY_1774_MONOMER or MetaCyc_GJIY_1790_MONOMER or MetaCyc_GJIY_1822_MONOMER or MetaCyc_GJIY_1824_MONOMER or MetaCyc_GJIY_1869_MONOMER or MetaCyc_GJIY_2195_MONOMER or MetaCyc_GJIY_2226_MONOMER or MetaCyc_GJIY_2283_MONOMER or MetaCyc_GJIY_2320_MONOMER or MetaCyc_GJIY_2322_MONOMER or MetaCyc_GJIY_2577_MONOMER or MetaCyc_GJIY_2615_MONOMER or MetaCyc_GJIY_2628_MONOMER or MetaCyc_GJIY_2875_MONOMER or MetaCyc_GJIY_2889_MONOMER or MetaCyc_GJIY_2937_MONOMER or MetaCyc_GJIY_3054_MONOMER or MetaCyc_GJIY_3065_MONOMER or MetaCyc_GJIY_3109_MONOMER or MetaCyc_GJIY_3476_MONOMER or MetaCyc_GJIY_3503_MONOMER.
- 3'-phospho-L-histidine + alpha-lactose <=> lactose 6-phosphate + a [protein]-L-histidine in the intracellular. MNXR62005_i (EC 2.7.1.69), encoded by MetaCyc_GJIY_120_MONOMER or MetaCyc_GJIY_2573_MONOMER or MetaCyc_GJIY_2872_MONOMER.
- H2O + a [protein]-L-histidine + D-fructofuranose 1-phosphate(2-) <=> keto-D-fructose + 3'-phospho-L-histidine in the intracellular. MNXR61950_i (EC 2.7.1.69), encoded by MetaCyc_GJIY_120_MONOMER or MetaCyc_GJIY_2573_MONOMER or MetaCyc_GJIY_2872_MONOMER.
- D-glucopyranose <=> keto-D-fructose in the intracellular. MNXR61962_i (EC 5.3.1.5), encoded by MetaCyc_GJIY_14_MONOMER.
- beta-D-glucose + keto-D-fructose <=> D-glucono-1,5-lactone + D-glucitol in the intracellular. MNXR19200_i (EC 1.1.99.28), encoded by MetaCyc_GJIY_2851_MONOMER.
- H(+) + ADP + beta-D-fructofuranose 6-phosphate(2-) <=> keto-D-fructose + ATP in the intracellular. MNXR37417_i (EC 2.7.1.4), encoded by MetaCyc_GJIY_2544_MONOMER.
- sucrose + 3'-phospho-L-histidine <=> a [protein]-L-histidine + sugar phosphate in the intracellular. MNXR61610_i (EC 2.7.1.69), encoded by MetaCyc_GJIY_120_MONOMER or MetaCyc_GJIY_2573_MONOMER or MetaCyc_GJIY_2872_MONOMER.
- 2 a biotinylated [BCCP monomer] <=> a biotinylated [BCCP dimer] in the intracellular. MNXR22800_i, no gene assigned.
- a cis-3-enoyl-CoA <=> a trans-2-enoyl-CoA in the intracellular. MNXR20332_i (EC 5.3.3.8), encoded by MetaCyc_GJIY_531_MONOMER.
- H2O + cis-aconitate(3-) <=> D-threo-isocitrate(3-) in the intracellular. MNXR444_i (EC 4.2.1.3), encoded by MetaCyc_GJIY_2178_MONOMER.
- citrate <=> D-threo-isocitrate(3-) in the intracellular. RXN-14047, encoded by MetaCyc_GJIY_2178_MONOMER.
- UMP(2-) + H2O <=> uridine + phosphate in the intracellular. RXN-14025, encoded by MetaCyc_GJIY_1256_MONOMER or MetaCyc_GJIY_2454_MONOMER or MetaCyc_GJIY_2653_MONOMER.
- UMP(2-) + α-D-galactosyl-diphosphoundecaprenol <=> ditrans,octacis-undecaprenyl phosphate + UDP-alpha-D-galactose in the intracellular. MNXR61617_i (EC 2.7.8.6), encoded by MetaCyc_GJIY_1978_MONOMER or MetaCyc_GJIY_3268_MONOMER.
- sn-glycerol 1-phosphate(2-) + a diacylglycerol prolipoprotein <=> a prolipoprotein + sn-glycerol 3-phosphate(2-) in the intracellular. MNXR63856_i, encoded by MetaCyc_GJIY_2846_MONOMER.
- a prolipoprotein + H2O <=> a cleaved lipoprotein signal peptide + lipoprotein in the intracellular. MNXR61799_i (EC 3.4.23.36), encoded by MetaCyc_GJIY_279_MONOMER.
- pyruvate + hydroxylamine <=> H2O + pyruvate oxime in the intracellular. MNXR22557_i, no gene assigned.
- H(+) + pyruvate + isothiocyanic acid <=> H(+) + 3-mercaptopyruvate + hydrogen cyanide in the intracellular. 3-mercaptopyruvate:cyanide sulfurtransferase (EC 2.8.1.2), encoded by MetaCyc_GJIY_3431_MONOMER.
- H2O + (R)-4-hydroxymandelonitrile beta-D-glucoside <=> beta-D-glucose + hydrogen cyanide + 4-hydroxybenzaldehyde in the intracellular. MNXR63102_i (EC 3.2.1.21), encoded by MetaCyc_GJIY_1794_MONOMER or MetaCyc_GJIY_2450_MONOMER.
- beta-D-glucose + a debranched limit dextrin <=> a limit dextrin with short branches + H2O in the intracellular. MNXR19762_i (EC 3.2.1.33), no gene assigned.
- limit dextrin <=> a limit dextrin with short branches in the intracellular. MNXR63669_i (EC 2.4.1.25), encoded by MetaCyc_GJIY_1868_MONOMER.
- H2O + neolinustatin <=> beta-D-glucose + lotaustralin in the intracellular. MNXR63104_i (EC 3.2.1.21), encoded by MetaCyc_GJIY_1794_MONOMER or MetaCyc_GJIY_2450_MONOMER.
- beta-D-glucose + a non glucosylated glucose acceptor <=> beta-D-glucoside + H2O in the intracellular. MNXR49061_i (EC 3.2.1.21), encoded by MetaCyc_GJIY_1794_MONOMER or MetaCyc_GJIY_2450_MONOMER.
- 2 beta-D-glucose <=> beta-cellobiose + H2O in the intracellular. cellobiose glucohydrolase (EC 3.2.1.108, 3.2.1.21, 3.2.1.74), encoded by MetaCyc_GJIY_1794_MONOMER or MetaCyc_GJIY_2450_MONOMER.
- H2O + linustatin <=> beta-D-glucose + linamarin in the intracellular. MNXR63103_i (EC 3.2.1.21), encoded by MetaCyc_GJIY_1794_MONOMER or MetaCyc_GJIY_2450_MONOMER.
- H2O + cis-beta-D-glucosyl-2-hydroxycinnamate <=> beta-D-glucose + cis-2-coumarate in the intracellular. MNXR23025_i (EC 3.2.1.21), encoded by MetaCyc_GJIY_1794_MONOMER or MetaCyc_GJIY_2450_MONOMER.
- beta-D-glucose + alpha-maltotetraose <=> alpha-maltotriose + beta-maltose in the intracellular. MNXR39730_i (EC 2.4.1.25), no gene assigned.
- H2O + alpha-maltotriose <=> beta-maltose + alpha-D-glucose in the intracellular. MNXR39720_i (EC 3.2.1.20), encoded by MetaCyc_GJIY_1799_MONOMER.
- phosphate + alpha-D-glucose <=> alpha-D-glucose 1-phosphate(2-) + alpha-D-glucose in the intracellular. MNXR63885_i (EC 2.4.1.1), encoded by MetaCyc_GJIY_1867_MONOMER.
- alpha-D-glucose <=> starch in the intracellular. MNXR63373_i (EC 2.4.1.18), encoded by MetaCyc_GJIY_1866_MONOMER.
- alpha-D-glucose <=> glycogen in the intracellular. MNXR61970_i (EC 2.4.1.18), encoded by MetaCyc_GJIY_1866_MONOMER.
- alpha-maltotetraose + alpha-D-glucose 1-phosphate(2-) <=> glycogen + phosphate in the intracellular. MNXR37145_i (EC 2.4.1.1), encoded by MetaCyc_GJIY_1867_MONOMER.
- limit dextrin + alpha-D-glucose 1-phosphate(2-) <=> glycogen + phosphate in the intracellular. MNXR61973_i (EC 2.4.1.1), encoded by MetaCyc_GJIY_1867_MONOMER.
- glycogen <=> a glucosylated glycogenin in the intracellular. MNXR22897_i (EC 2.4.1.18), encoded by MetaCyc_GJIY_1866_MONOMER.